One subsystem of model (LewisLabUCSD/iCHO3K), a genome-scale metabolic model of an organism or community that the file does not name: 59 reactions and 23 genes.

- 3 H+ [cytosol] + H2O [cytosol] + ATP(4-) [cytosol] -> ADP(3-) [cytosol] + phosphate [cytosol] + 4 H+ [lysosome]. V-type ATPase, H+ transporting, lysosomal (EC 3.6.3.14), encoded by (100769769 and 100754687 and 100772184 and 100769759 and 100758035 or 100769769 and 100754687 and 100772184 and 100769759 and 100762360 or 100754687 and 100772184 and 100769759 and 100756648 and 100758035 or 100754687 and 100772184 and 100769759 and 100756648 and 100762360 or 100754687 and 100772184 and 100769759 and 100769769 and 100758035 or 100754687 and 100772184 and 100769759 and 100755303 and 100762360 or 100754687 and 100772184 and 100769759 and 100758035 and 100769769 or 100754687 and 100772184 and 100769759 and 100762360 and 100766909 or 100754687 and 100772184 and 100769759 and 100755303 and 100758035 or 100754687 and 100772184 and 100769759 and 100769769 and 100762360 or 100754687 and 100772184 and 100769759 and 100758035 and 100766909 or 100754687 and 100772184 and 100769759 and 100762360 and 100769769 or 100754687 and 100772184 and 100769759 and 100755303 and 100758035 or 100754687 and 100772184 and 100769759 and 100755303 and 100762360) and (100762500 and 100752884 and 100755187 and 100763093 and 100768315 and 100754134 and 100774299 and 100774665 or 100762500 and 100752884 and 100763970 and 100763093 and 100756094 and 100765179 and 100754134 and 100768315 or 100762500 and 100754134 and 100752884 and 100765359 and 100765179 and 100768315 and 100774665 and 100773930 or 100762500 and 100752884 and 100763093 and 100765359 and 100768315 and 100765179 and 100754134 and 100774665 or 100762500 and 100752884 and 100765359 and 100754134 and 100755187 and 100773930 and 100768315 and 100774665 or 100762500 and 100754134 and 100752884 and 100765359 and 100755187 and 100768315 and 100773930 and 100774665 or 100762500 and 100754134 and 100752884 and 100763970 and 100755187 and 100756094 and 100768315 and 100773930 or 100762500 and 100752884 and 100763093 and 100765179 and 100763970 and 100754134 and 100768315 and 100774665 or 100762500 and 100752884 and 100763970 and 100755187 and 100756094 and 100768315 and 100754134 and 100773930 or 100762500 and 100752884 and 100754134 and 100755187 and 100763093 and 100765359 and 100756094 and 100768315 or 100762500 and 100752884 and 100765359 and 100773930 and 100768315 and 100765179 and 100754134 and 100774665 or 100762500 and 100754134 and 100752884 and 100768315 and 100765179 and 100774299 and 100773930 and 100774665 or 100762500 and 100754134 and 100752884 and 100765359 and 100763093 and 100756094 and 100765179 and 100768315 or 100762500 and 100752884 and 100765359 and 100756094 and 100755187 and 100773930 and 100768315 and 100754134 or 100762500 and 100752884 and 100765179 and 100763970 and 100754134 and 100768315 and 100774665 and 100773930 or 100762500 and 100754134 and 100752884 and 100765359 and 100765179 and 100773930 and 100768315 and 100774665 or 100762500 and 100752884 and 100754134 and 100755187 and 100756094 and 100768315 and 100763970 and 100773930 or 100762500 and 100754134 and 100752884 and 100765359 and 100755187 and 100773930 and 100756094 and 100768315 or 100762500 and 100752884 and 100755187 and 100768315 and 100754134 and 100763970 and 100773930 and 100774665 or 100762500 and 100754134 and 100752884 and 100765359 and 100756094 and 100765179 and 100773930 and 100768315 or 100762500 and 100752884 and 100765359 and 100765179 and 100754134 and 100768315 and 100774665 and 100773930 or 100762500 and 100754134 and 100752884 and 100756094 and 100768315 and 100765179 and 100774299 and 100773930 or 100762500 and 100754134 and 100752884 and 100765359 and 100756094 and 100765179 and 100773930 and 100768315 or 100762500 and 100752884 and 100763970 and 100763093 and 100756094 and 100768315 and 100765179 and 100754134 or 100762500 and 100752884 and 100763093 and 100756094 and 100765179 and 100763970 and 100754134 and 100768315 or 100762500 and 100752884 and 100765359 and 100756094 and 100754134 and 100755187 and 100768315 and 100773930 or 100762500 and 100754134 and 100752884 and 100763970 and 100755187 and 100773930 and 100768315 and 100774665 or 100762500 and 100754134 and 100752884 and 100763970 and 100765179 and 100768315 and 100774665 and 100773930 or 100762500 and 100752884 and 100763970 and 100755187 and 100768315 and 100754134 and 100773930 and 100774665 or 100762500 and 100754134 and 100752884 and 100756094 and 100765179 and 100763970 and 100773930 and 100768315 or 100762500 and 100752884 and 100765179 and 100763970 and 100754134 and 100773930 and 100768315 and 100774665 or 100762500 and 100752884 and 100763093 and 100765359 and 100756094 and 100765179 and 100754134 and 100768315 or 100762500 and 100754134 and 100752884 and 100763970 and 100755187 and 100763093 and 100768315 and 100774665 or 100762500 and 100754134 and 100752884 and 100763093 and 100768315 and 100765179 and 100774299 and 100774665 or 100762500 and 100752884 and 100773930 and 100765359 and 100768315 and 100765179 and 100754134 and 100774665 or 100762500 and 100752884 and 100763970 and 100756094 and 100765179 and 100754134 and 100773930 and 100768315 or 100762500 and 100754134 and 100752884 and 100755187 and 100765359 and 100756094 and 100768315 and 100773930 or 100762500 and 100752884 and 100754134 and 100763970 and 100755187 and 100763093 and 100768315 and 100774665 or 100762500 and 100754134 and 100752884 and 100755187 and 100773930 and 100768315 and 100763970 and 100774665 or 100762500 and 100754134 and 100752884 and 100765359 and 100765179 and 100773930 and 100768315 and 100774665 or 100762500 and 100752884 and 100765359 and 100754134 and 100755187 and 100768315 and 100774665 and 100773930 or 100762500 and 100752884 and 100765359 and 100755187 and 100773930 and 100768315 and 100754134 and 100774665 or 100762500 and 100752884 and 100765359 and 100765179 and 100754134 and 100768315 and 100774665 and 100773930 or 100762500 and 100752884 and 100763970 and 100755187 and 100773930 and 100768315 and 100754134 and 100774665 or 100762500 and 100752884 and 100763970 and 100765179 and 100754134 and 100773930 and 100768315 and 100774665 or 100762500 and 100752884 and 100755187 and 100773930 and 100768315 and 100754134 and 100774299 and 100774665 or 100762500 and 100752884 and 100765359 and 100756094 and 100754134 and 100755187 and 100773930 and 100768315 or 100762500 and 100752884 and 100755187 and 100763093 and 100768315 and 100754134 and 100763970 and 100774665 or 100762500 and 100754134 and 100752884 and 100755187 and 100763093 and 100768315 and 100774299 and 100774665 or 100762500 and 100752884 and 100763970 and 100756094 and 100765179 and 100754134 and 100768315 and 100773930 or 100762500 and 100752884 and 100754134 and 100763970 and 100755187 and 100756094 and 100768315 and 100773930 or 100762500 and 100752884 and 100754134 and 100755187 and 100768315 and 100763970 and 100773930 and 100774665 or 100762500 and 100752884 and 100768315 and 100765179 and 100754134 and 100774299 and 100773930 and 100774665 or 100762500 and 100752884 and 100765359 and 100756094 and 100765179 and 100754134 and 100773930 and 100768315 or 100762500 and 100752884 and 100754134 and 100763970 and 100755187 and 100773930 and 100756094 and 100768315 or 100762500 and 100754134 and 100752884 and 100755187 and 100763093 and 100765359 and 100768315 and 100774665 or 100762500 and 100752884 and 100765359 and 100756094 and 100754134 and 100755187 and 100768315 and 100773930 or 100762500 and 100752884 and 100763093 and 100768315 and 100765179 and 100754134 and 100774299 and 100774665 or 100762500 and 100754134 and 100752884 and 100755187 and 100773930 and 100768315 and 100774299 and 100774665 or 100762500 and 100754134 and 100752884 and 100756094 and 100763970 and 100755187 and 100773930 and 100768315 or 100762500 and 100754134 and 100752884 and 100773930 and 100756094 and 100768315 and 100765179 and 100774299 or 100762500 and 100752884 and 100755187 and 100763093 and 100756094 and 100768315 and 100754134 and 100763970 or 100762500 and 100754134 and 100752884 and 100765359 and 100756094 and 100765179 and 100768315 and 100773930 or 100762500 and 100754134 and 100752884 and 100763093 and 100756094 and 100768315 and 100765179 and 100774299 or 100762500 and 100752884 and 100754134 and 100755187 and 100763093 and 100768315 and 100763970 and 100774665 or 100762500 and 100752884 and 100763093 and 100768315 and 100765179 and 100754134 and 100763970 and 100774665 or 100762500 and 100752884 and 100765359 and 100754134 and 100755187 and 100768315 and 100774665 and 100773930 or 100762500 and 100752884 and 100765359 and 100754134 and 100755187 and 100763093 and 100768315 and 100774665 or 100762500 and 100752884 and 100763970 and 100763093 and 100768315 and 100765179 and 100754134 and 100774665 or 100762500 and 100752884 and 100755187 and 100773930 and 100768315 and 100754134 and 100763970 and 100774665 or 100762500 and 100754134 and 100752884 and 100763970 and 100756094 and 100765179 and 100773930 and 100768315 or 100762500 and 100752884 and 100754134 and 100763093 and 100756094 and 100768315 and 100765179 and 100774299 or 100762500 and 100754134 and 100752884 and 100765179 and 100763970 and 100768315 and 100774665 and 100773930 or 100762500 and 100754134 and 100752884 and 100763093 and 100765179 and 100763970 and 100768315 and 100774665 or 100762500 and 100752884 and 100756094 and 100774299 and 100754134 and 100755187 and 100773930 and 100768315 or 100762500 and 100754134 and 100752884 and 100755187 and 100773930 and 100756094 and 100768315 and 100774299 or 100762500 and 100752884 and 100765359 and 100756094 and 100768315 and 100765179 and 100754134 and 100773930 or 100762500 and 100752884 and 100754134 and 100763970 and 100755187 and 100763093 and 100756094 and 100768315 or 100762500 and 100752884 and 100756094 and 100774299 and 100754134 and 100755187 and 100768315 and 100773930 or 100762500 and 100752884 and 100774299 and 100754134 and 100755187 and 100768315 and 100774665 and 100773930 or 100762500 and 100752884 and 100755187 and 100763093 and 100756094 and 100768315 and 100754134 and 100774299 or 100762500 and 100754134 and 100752884 and 100765359 and 100763093 and 100765179 and 100768315 and 100774665 or 100762500 and 100752884 and 100755187 and 100763093 and 100765359 and 100756094 and 100768315 and 100754134 or 100762500 and 100752884 and 100756094 and 100765179 and 100763970 and 100754134 and 100768315 and 100773930 or 100762500 and 100752884 and 100756094 and 100763970 and 100755187 and 100773930 and 100768315 and 100754134 or 100762500 and 100754134 and 100752884 and 100763970 and 100763093 and 100756094 and 100765179 and 100768315 or 100762500 and 100754134 and 100752884 and 100755187 and 100756094 and 100768315 and 100763970 and 100773930 or 100762500 and 100754134 and 100752884 and 100763970 and 100765179 and 100773930 and 100768315 and 100774665 or 100762500 and 100752884 and 100755187 and 100756094 and 100768315 and 100754134 and 100774299 and 100773930 or 100762500 and 100752884 and 100765359 and 100763093 and 100756094 and 100765179 and 100754134 and 100768315 or 100762500 and 100752884 and 100754134 and 100755187 and 100773930 and 100768315 and 100763970 and 100774665 or 100762500 and 100752884 and 100763093 and 100765359 and 100765179 and 100754134 and 100768315 and 100774665 or 100762500 and 100752884 and 100765359 and 100756094 and 100765179 and 100754134 and 100768315 and 100773930 or 100762500 and 100754134 and 100752884 and 100755187 and 100768315 and 100774299 and 100773930 and 100774665 or 100762500 and 100752884 and 100765359 and 100756094 and 100768315 and 100765179 and 100754134 and 100773930 or 100762500 and 100752884 and 100765359 and 100756094 and 100754134 and 100755187 and 100773930 and 100768315 or 100762500 and 100754134 and 100752884 and 100765359 and 100755187 and 100773930 and 100768315 and 100774665 or 100762500 and 100752884 and 100765359 and 100754134 and 100755187 and 100773930 and 100768315 and 100774665 or 100762500 and 100752884 and 100763970 and 100773930 and 100768315 and 100765179 and 100754134 and 100774665 or 100762500 and 100754134 and 100752884 and 100763970 and 100755187 and 100768315 and 100773930 and 100774665 or 100762500 and 100752884 and 100765359 and 100763093 and 100768315 and 100765179 and 100754134 and 100774665 or 100762500 and 100752884 and 100763970 and 100765179 and 100754134 and 100768315 and 100774665 and 100773930 or 100762500 and 100752884 and 100765359 and 100755187 and 100768315 and 100754134 and 100774665 and 100773930 or 100762500 and 100752884 and 100765359 and 100756094 and 100755187 and 100768315 and 100754134 and 100773930 or 100762500 and 100752884 and 100754134 and 100763093 and 100768315 and 100765179 and 100774299 and 100774665 or 100762500 and 100752884 and 100763970 and 100773930 and 100756094 and 100768315 and 100765179 and 100754134 or 100762500 and 100754134 and 100752884 and 100765359 and 100756094 and 100765179 and 100768315 and 100773930 or 100762500 and 100752884 and 100763970 and 100768315 and 100765179 and 100754134 and 100773930 and 100774665 or 100762500 and 100752884 and 100763970 and 100755187 and 100773930 and 100756094 and 100768315 and 100754134 or 100762500 and 100754134 and 100752884 and 100763970 and 100755187 and 100763093 and 100756094 and 100768315 or 100762500 and 100752884 and 100754134 and 100763970 and 100755187 and 100768315 and 100773930 and 100774665 or 100762500 and 100754134 and 100752884 and 100765359 and 100765179 and 100768315 and 100774665 and 100773930 or 100762500 and 100752884 and 100754134 and 100756094 and 100768315 and 100765179 and 100774299 and 100773930 or 100762500 and 100752884 and 100754134 and 100763970 and 100755187 and 100773930 and 100768315 and 100774665 or 100762500 and 100752884 and 100755187 and 100763093 and 100765359 and 100768315 and 100754134 and 100774665 or 100762500 and 100752884 and 100773930 and 100765359 and 100756094 and 100768315 and 100765179 and 100754134 or 100762500 and 100754134 and 100752884 and 100763970 and 100763093 and 100765179 and 100768315 and 100774665 or 100762500 and 100752884 and 100754134 and 100755187 and 100763093 and 100756094 and 100768315 and 100763970 or 100762500 and 100754134 and 100752884 and 100755187 and 100763093 and 100756094 and 100768315 and 100774299 or 100762500 and 100752884 and 100773930 and 100768315 and 100765179 and 100754134 and 100763970 and 100774665 or 100762500 and 100752884 and 100755187 and 100768315 and 100754134 and 100774299 and 100773930 and 100774665 or 100762500 and 100754134 and 100752884 and 100765359 and 100755187 and 100756094 and 100768315 and 100773930 or 100762500 and 100752884 and 100765359 and 100754134 and 100755187 and 100763093 and 100756094 and 100768315 or 100762500 and 100752884 and 100773930 and 100768315 and 100765179 and 100754134 and 100774299 and 100774665 or 100762500 and 100752884 and 100756094 and 100768315 and 100765179 and 100754134 and 100774299 and 100773930 or 100762500 and 100752884 and 100765359 and 100765179 and 100754134 and 100773930 and 100768315 and 100774665 or 100762500 and 100754134 and 100752884 and 100755187 and 100763093 and 100765359 and 100756094 and 100768315 or 100762500 and 100754134 and 100752884 and 100765179 and 100763970 and 100773930 and 100768315 and 100774665 or 100762500 and 100752884 and 100755187 and 100756094 and 100768315 and 100754134 and 100763970 and 100773930 or 100762500 and 100754134 and 100752884 and 100773930 and 100768315 and 100765179 and 100774299 and 100774665 or 100762500 and 100752884 and 100765359 and 100755187 and 100773930 and 100768315 and 100754134 and 100774665 or 100762500 and 100752884 and 100774299 and 100754134 and 100755187 and 100773930 and 100768315 and 100774665 or 100762500 and 100754134 and 100752884 and 100755187 and 100773930 and 100765359 and 100756094 and 100768315 or 100762500 and 100752884 and 100763970 and 100756094 and 100768315 and 100765179 and 100754134 and 100773930 or 100762500 and 100752884 and 100763970 and 100755187 and 100763093 and 100768315 and 100754134 and 100774665 or 100762500 and 100752884 and 100765359 and 100768315 and 100765179 and 100754134 and 100773930 and 100774665 or 100762500 and 100752884 and 100765359 and 100763093 and 100765179 and 100754134 and 100768315 and 100774665 or 100762500 and 100752884 and 100754134 and 100773930 and 100756094 and 100768315 and 100765179 and 100774299 or 100762500 and 100754134 and 100752884 and 100755187 and 100763093 and 100768315 and 100763970 and 100774665 or 100762500 and 100754134 and 100752884 and 100763093 and 100765359 and 100756094 and 100765179 and 100768315 or 100762500 and 100752884 and 100765359 and 100755187 and 100768315 and 100754134 and 100774665 and 100773930 or 100762500 and 100752884 and 100765359 and 100763093 and 100756094 and 100768315 and 100765179 and 100754134 or 100762500 and 100752884 and 100754134 and 100755187 and 100763093 and 100768315 and 100774299 and 100774665 or 100762500 and 100752884 and 100763093 and 100765359 and 100756094 and 100768315 and 100765179 and 100754134 or 100762500 and 100754134 and 100752884 and 100763093 and 100765359 and 100765179 and 100768315 and 100774665 or 100762500 and 100752884 and 100756094 and 100765179 and 100763970 and 100754134 and 100773930 and 100768315 or 100762500 and 100752884 and 100754134 and 100755187 and 100763093 and 100765359 and 100768315 and 100774665 or 100762500 and 100752884 and 100765359 and 100755187 and 100763093 and 100756094 and 100768315 and 100754134 or 100762500 and 100754134 and 100752884 and 100755187 and 100773930 and 100765359 and 100768315 and 100774665 or 100762500 and 100752884 and 100754134 and 100768315 and 100765179 and 100774299 and 100773930 and 100774665 or 100762500 and 100752884 and 100765359 and 100765179 and 100754134 and 100773930 and 100768315 and 100774665 or 100762500 and 100752884 and 100765359 and 100756094 and 100765179 and 100754134 and 100768315 and 100773930 or 100762500 and 100752884 and 100765359 and 100756094 and 100765179 and 100754134 and 100773930 and 100768315 or 100762500 and 100752884 and 100773930 and 100756094 and 100768315 and 100765179 and 100754134 and 100763970 or 100762500 and 100752884 and 100765359 and 100755187 and 100763093 and 100768315 and 100754134 and 100774665 or 100762500 and 100752884 and 100754134 and 100773930 and 100768315 and 100765179 and 100774299 and 100774665 or 100762500 and 100752884 and 100763970 and 100763093 and 100765179 and 100754134 and 100768315 and 100774665 or 100762500 and 100752884 and 100773930 and 100756094 and 100768315 and 100765179 and 100754134 and 100774299 or 100762500 and 100752884 and 100755187 and 100773930 and 100756094 and 100768315 and 100754134 and 100774299 or 100762500 and 100754134 and 100752884 and 100765359 and 100755187 and 100763093 and 100756094 and 100768315 or 100762500 and 100752884 and 100763093 and 100756094 and 100768315 and 100765179 and 100754134 and 100774299 or 100762500 and 100752884 and 100763970 and 100755187 and 100763093 and 100756094 and 100768315 and 100754134 or 100762500 and 100752884 and 100765359 and 100756094 and 100755187 and 100768315 and 100754134 and 100773930 or 100762500 and 100754134 and 100752884 and 100755187 and 100765359 and 100768315 and 100773930 and 100774665 or 100762500 and 100754134 and 100752884 and 100756094 and 100765179 and 100763970 and 100768315 and 100773930 or 100762500 and 100752884 and 100765359 and 100768315 and 100765179 and 100754134 and 100773930 and 100774665 or 100762500 and 100754134 and 100752884 and 100763093 and 100756094 and 100765179 and 100763970 and 100768315 or 100762500 and 100754134 and 100752884 and 100763970 and 100756094 and 100765179 and 100768315 and 100773930 or 100762500 and 100752884 and 100768315 and 100765179 and 100754134 and 100763970 and 100773930 and 100774665 or 100762500 and 100752884 and 100765359 and 100773930 and 100756094 and 100768315 and 100765179 and 100754134 or 100762500 and 100754134 and 100752884 and 100755187 and 100763093 and 100756094 and 100768315 and 100763970 or 100762500 and 100754134 and 100752884 and 100755187 and 100756094 and 100768315 and 100774299 and 100773930 or 100762500 and 100754134 and 100752884 and 100755187 and 100768315 and 100763970 and 100773930 and 100774665 or 100762500 and 100752884 and 100754134 and 100755187 and 100763093 and 100756094 and 100768315 and 100774299 or 100762500 and 100752884 and 100756094 and 100768315 and 100765179 and 100754134 and 100763970 and 100773930 or 100762500 and 100752884 and 100763093 and 100756094 and 100768315 and 100765179 and 100754134 and 100763970 or 100762500 and 100754134 and 100752884 and 100763970 and 100755187 and 100773930 and 100756094 and 100768315 or 100762500 and 100752884 and 100765359 and 100756094 and 100755187 and 100773930 and 100768315 and 100754134 or 100762500 and 100754134 and 100752884 and 100765359 and 100755187 and 100763093 and 100768315 and 100774665 or 100762500 and 100752884 and 100756094 and 100763970 and 100754134 and 100755187 and 100773930 and 100768315).
- H+ [cytosol] + N-acetylneuraminate [cytosol] <-> H+ [lysosome] + N-acetylneuraminate [lysosome]. N-acetylneuraminate transport into lysososme, encoded by 100757887.
- H+ [cytosol] + D-glucuronate [cytosol] <-> H+ [lysosome] + D-glucuronate [lysosome]. glucuronate transport into lysososme, encoded by 100757887.
- all-cis-icosa-8,11,14-trienoate [cytosol] -> all-cis-icosa-8,11,14-trienoate [lysosome]. Vesicular transport, no gene assigned.
- all-cis-icosa-8,11,14-trienoate [lysosome] -> all-cis-icosa-8,11,14-trienoate [endoplasmic reticulum]. Vesicular transport, no gene assigned.
- 10-formyltetrahydrofolate-[Glu](5) [cytosol] -> 10-formyltetrahydrofolate-[Glu](5) [lysosome]. 5-glutamyl-10FTHF transport, lysosomal, no gene assigned.
- 10-formyltetrahydrofolate-[Glu](6) [cytosol] -> 10-formyltetrahydrofolate-[Glu](6) [lysosome]. 6-glutamyl-10FTHF transport, lysosomal, no gene assigned.
- 10-formyltetrahydrofolate-[Glu](7) [cytosol] -> 10-formyltetrahydrofolate-[Glu](7) [lysosome]. 7-glutamyl-10FTHF transport, lysosomal, no gene assigned.
- 10-Formyltetrahydrofolate [cytosol] <-> 10-Formyltetrahydrofolate [lysosome]. 10-Formyltetrahydrofolate lysosomal transport via diffusion, no gene assigned.
- pentaglutamyl folate (DHF) [cytosol] -> pentaglutamyl folate (DHF) [lysosome]. 5-glutamyl-DHF transport, lysosomal, no gene assigned.
- pentaglutamyl folate (THF) [cytosol] -> pentaglutamyl folate (THF) [lysosome]. 5-glutamyl-THF transport, lysosomal, no gene assigned.
- hexaglutamyl folate (DHF) [cytosol] -> hexaglutamyl folate (DHF) [lysosome]. 6-glutamyl-DHF transport, lysosomal, no gene assigned.
- hexaglutamyl folate (THF) [cytosol] -> hexaglutamyl folate (THF) [lysosome]. 6-glutamyl-THF transport, lysosomal, no gene assigned.
- heptaglutamyl folate (DHF) [cytosol] -> heptaglutamyl folate (DHF) [lysosome]. 7-glutamyl-DHF transport, lysosomal, no gene assigned.
- heptaglutamyl folate (THF) [cytosol] -> heptaglutamyl folate (THF) [lysosome]. 7-glutamyl-THF transport, lysosomal, no gene assigned.
- alpha GalNAc globoside [cytosol] <-> alpha GalNAc globoside [lysosome]. acgagbside hs intracellular transport, no gene assigned.
- N-acetyl-D-glucosamine [lysosome] <-> N-acetyl-D-glucosamine [cytosol]. N-acetyl-glucosamine lysosomal efflux, no gene assigned.
- choline phosphate(1-) [cytosol] <-> choline phosphate(1-) [lysosome]. choline phosphate intracellular transport, no gene assigned.
- 7,8-Dihydrofolate [cytosol] <-> 7,8-Dihydrofolate [lysosome]. dihydrofolate reversible lysosomal transport, no gene assigned.
- Digalactosylceramide [cytosol] <-> Digalactosylceramide [lysosome]. digalside hs intracellular transport, no gene assigned.
- formaldehyde [lysosome] <-> formaldehyde [cytosol]. formaldehyde transport via diffusion (lysosomall), no gene assigned.
- L-fucose [lysosome] -> L-fucose [cytosol]. L-fucose efflux from lysosome, no gene assigned.
- galactosyl glucosyl ceramide [cytosol] <-> galactosyl glucosyl ceramide [lysosome]. galgluside hs intracellular transport, no gene assigned.
- D-galactosyl-N-acylsphingosine [cytosol] <-> D-galactosyl-N-acylsphingosine [lysosome]. galactocerebroside intracellular transport, no gene assigned.
- D-Galactose [lysosome] -> D-Galactose [cytosol]. galactose efflux from lysosome, no gene assigned.
- globoside [cytosol] <-> globoside [lysosome]. globoside intracellular transport, no gene assigned.
- D-glucose [lysosome] -> D-glucose [cytosol]. glucose efflux from lysosome, no gene assigned.
- L-glutamate(1-) [lysosome] -> L-glutamate(1-) [cytosol]. Glutamate transport, lysosomal, no gene assigned.
- Hydrogen peroxide [cytosol] <-> Hydrogen peroxide [lysosome]. hydrogen peroxide lysosomal transport via diffusion, no gene assigned.
- H2O [cytosol] <-> H2O [lysosome]. H2O transport, lysosomal, no gene assigned.
- hyaluronan [extracellular space] -> hyaluronan [lysosome]. hyaluronan transport, extracellular to lysosome (EC 3.2.1.35), no gene assigned.
- keratan sulfate II (core 2-linked) [extracellular space] -> keratan sulfate II (core 2-linked) [lysosome]. keratan sulfate II (core 2) transport, extracellular to lysosome, no gene assigned.
- keratan sulfate II (core 4-linked) [extracellular space] -> keratan sulfate II (core 4-linked) [lysosome]. keratan sulfate II (core 4) transport, extracellular to lysosome, no gene assigned.
- keratan sulfate I [extracellular space] -> keratan sulfate I [lysosome]. keratan sulfate I transport, extracellular to lysosome, no gene assigned.
- D-Mannose [lysosome] -> D-Mannose [cytosol]. mannose efflux from lysosome, no gene assigned.
- methanol [cytosol] <-> methanol [lysosome]. Methanol transporter, lysosome, no gene assigned.
- N-Acetyl-beta-D-glucosaminyl-1,2-alpha-D-mannosyl-1,3-(N-acetyl-beta-D-glucosaminyl-1,2-alpha-D-mannosyl-1,6)-(N-acetyl-beta-D-glucosaminyl-1,4)-beta-D-mannosyl-1,4-N-acetyl-beta-D-glucosaminyl-R [extracellular space] -> N-Acetyl-beta-D-glucosaminyl-1,2-alpha-D-mannosyl-1,3-(N-acetyl-beta-D-glucosaminyl-1,2-alpha-D-mannosyl-1,6)-(N-acetyl-beta-D-glucosaminyl-1,4)-beta-D-mannosyl-1,4-N-acetyl-beta-D-glucosaminyl-R [lysosome]. n2m2nmasn transport, extracellular to lysosome, no gene assigned.
- arachidonate [lysosome] <-> arachidonate [cytosol]. Transport reaction, no gene assigned.
- stearidonic acid C18:4, n-3 [lysosome] <-> stearidonic acid C18:4, n-3 [cytosol]. solute carrier family 27 (fatty acid transporter), member 5 TCDB:4.C.1.1.5 TCDB:4.C.1.1.8, no gene assigned.
- linoleate [lysosome] -> linoleate [endoplasmic reticulum]. Vesicular transport, no gene assigned.
- linoleate [lysosome] <-> linoleate [cytosol]. Vesicular transport, no gene assigned.
- cholesterol [lysosome] <-> cholesterol [cytosol]. Vesicular transport, no gene assigned.
- gamma-linolenate [cytosol] -> gamma-linolenate [lysosome]. Vesicular transport, no gene assigned.
- gamma-linolenate [lysosome] -> gamma-linolenate [endoplasmic reticulum]. Vesicular transport, no gene assigned.
- octadecenoate (n-C18:1); cis-9-Octadecenoate [lysosome] -> octadecenoate (n-C18:1); cis-9-Octadecenoate [endoplasmic reticulum]. Vesicular transport, no gene assigned.
- octadecenoate (n-C18:1); cis-9-Octadecenoate [lysosome] <-> octadecenoate (n-C18:1); cis-9-Octadecenoate [cytosol]. Vesicular transport, no gene assigned.
- Hexadecenoate (n-C16:1) [cytosol] -> Hexadecenoate (n-C16:1) [lysosome]. Vesicular transport, no gene assigned.
- alpha-linolenate [cytosol] -> alpha-linolenate [lysosome]. Vesicular transport, no gene assigned.
- alpha-linolenate [lysosome] -> alpha-linolenate [endoplasmic reticulum]. Vesicular transport, no gene assigned.
- R total [cytosol] <-> R total [lysosome]. fatty acid intracellular transport, no gene assigned.
- PA6 [extracellular space] -> PA6 [lysosome]. s2l2fn2m2masn transport, extracellular to lysosome, no gene assigned.
- de-Fuc form of PA6 [extracellular space] -> de-Fuc form of PA6 [lysosome]. s2l2n2m2masn transport, extracellular to lysosome, no gene assigned.
- sulfatide galactocerebroside [cytosol] <-> sulfatide galactocerebroside [lysosome]. sgalside hs intracellular transport, no gene assigned.
- sulfate [lysosome] <-> sulfate [cytosol]. Sulfate transport (lysosome), no gene assigned.
- sphingosine(1+) [cytosol] <-> sphingosine(1+) [lysosome]. sphingosine intracellular transport, no gene assigned.
- sphingomyelin betaine [cytosol] <-> sphingomyelin betaine [lysosome]. sphingomyelin intracellular transport, no gene assigned.
- 5,6,7,8-Tetrahydrofolate [cytosol] <-> 5,6,7,8-Tetrahydrofolate [lysosome]. 5,6,7,8-Tetrahydrofolate transport, diffusion, lysosomal, no gene assigned.
- UDP-N-acetyl-D-galactosamine(2-) [cytosol] <-> UDP-N-acetyl-D-galactosamine(2-) [lysosome]. udpacgal intracellular transport, no gene assigned.
- UDP [cytosol] <-> UDP [lysosome]. udp intracellular transport, no gene assigned.

Subsystem: TRANSPORT, LYSOSOMAL